Starch and sucrose metabolism in Staphylococcus warneri
Subsystem of 1292.160 (emmamglass/PATHGENN), a genome-scale metabolic model of Staphylococcus warneri. It holds 10 reactions and 14 genes.
The model file names no subsystems; reactions are grouped by the subsystem or pathway that their identifiers have in BiGG, VMH, KEGG or MetaCyc, so a group may be only a fragment of its pathway.
The model names genes by KEGG entries, such as bson:S101395_00369. These are probably homologs, not this organism's own genes.

reaction | equation | compartment | EC | gene rule | PMID
R06212 | Sucrose + Protein N-pros-phosphohistidine <-> 6-Phosphosucrose + Protein histidine | cytosol | 2.7.1.69 | bson:S101395_00369 or sdo:SD1155_01250 or sdo:SD1155_01685 or llc:LACR_1242 | -
Beta-Fructofuranosidase | H2O + 6-Phosphosucrose <-> D-Fructose + D-glucose-6-phosphate | cytosol | 3.2.1.26 | swa:A284_04240 | -
Protein-N(pai)-phosphohistidine:sugar N(pai)-phosphotransferase | Maltose + Protein N-pros-phosphohistidine <-> maltose-6-phosphate + Protein histidine | cytosol | 2.7.1.69 | sdo:SD1155_01295 or swa:A284_06530 | -
rxn11965 | TRHL + Protein N-pros-phosphohistidine <-> Trehalose 6-phosphate + Protein histidine | cytosol | 2.7.1.69 | swa:A284_10985 or swa:A284_06530 | -
Alpha,Alpha-Trehalose-6-Phosphate Phosphoglucohydrolase | Trehalose 6-phosphate + H2O <-> ALPHA-D-GLUCOSE + 6-O-phosphonato-alpha-D-glucopyranose | cytosol | 3.2.1.122 | swa:A284_10980 | -
R06088 | H2O + Sucrose <-> FRUCTOSE + ALPHA-D-GLUCOSE | cytosol | 3.2.1.20, 3.2.1.26, 3.2.1.48 | swa:A284_04240 or dco:SAMEA4475696_1400 or swa:A284_06180 | -
maltose glucohydrolase | Maltose + H2O <-> 2 ALPHA-D-GLUCOSE | cytosol | 3.2.1.20 | dco:SAMEA4475696_1400 or swa:A284_06180 | -
Hexokinase | ATP + FRUCTOSE <-> ADP + H+ + 6-O-phosphonato-beta-D-fructofuranose | cytosol | 2.7.1.1, 2.7.1.4 | swa:A284_04245 | -
beta-D-Glucose 1-phosphate 1,6-phosphomutase | beta-D-Glucose 1-phosphate <-> beta-D-Glucose 6-phosphate | cytosol | 5.4.2.6 | myr:MYRA21_2270 | -
UDP glucuronic epimerase | UDPglucuronate <-> UDPgalacturonate | cytosol | 5.1.3.6 | deo:CAY53_10930 | -

Genes: swa:A284_10980, bson:S101395_00369, sdo:SD1155_01250, sdo:SD1155_01685, llc:LACR_1242, swa:A284_04240, dco:SAMEA4475696_1400, swa:A284_06180, myr:MYRA21_2270, deo:CAY53_10930, sdo:SD1155_01295, swa:A284_06530, swa:A284_04245, swa:A284_10985